AGORA2 Tyzzerella nov ERR171258: Beta-alanine metabolism
Organism: Tyzzerella nov ERR171258
3 reactions and 1 gene.

1. Aminobutyraldehyde Dehydrogenase, EC 1.2.1.-, 1.2.1.19, 1.2.1.3
   4-Aminobutanal + H2O + NAD+ → 4-Aminobutanoate + 2 H+ + NADH  (cytosol)
   Genes: ERR171258.contigs.RAST.CDS.304
   Rhea 19108; KEGG R02549; MetaNetX MNXR95191

2. 4-Aminobutyraldehyde:nad[c]+ oxidoreductase, EC 1.2.1.3
   4-Aminobutanal + H2O + NADP+ ⇌ 4-Aminobutanoate + 2 H+ + NADPH  (cytosol)
   Genes: ERR171258.contigs.RAST.CDS.304
   MetaNetX MNXR14923

3. Beta-Aminopropion Aldehyde:NAD+ Oxidoreductase
   beta-Aminopropion aldehyde + H2O + NAD+ → beta-alanine + 2 H+ + NADH  (cytosol)
   Genes: ERR171258.contigs.RAST.CDS.304
   MetaNetX MNXR95891